One subsystem of Lactobacillus taiwanensis strain 111w (Tjmoutinho/Lactobacillus), a genome-scale metabolic model of Lactobacillus taiwanensis: 5 reactions and 2 genes.
The model file names no subsystems; reactions are grouped by the subsystem or pathway that their identifiers have in BiGG, VMH, KEGG or MetaCyc, so a group may be only a fragment of its pathway.

reaction | equation | compartment | EC | gene rule | PMID
5-Hydroxykynurenamine decarboxy-lyase | CO2 + 5-Hydroxykynurenamine <=> H+ + 5-Hydroxykynurenine | cytosol | 4.1.1.28 | 508451_._13_._peg_._502 | -
L-Tryptophan decarboxy-lyase | L-Tryptophan + H+ => CO2 + Tryptamine | cytosol | 4.1.1.105, 4.1.1.28 | 508451_._13_._peg_._502 | -
rxn03366 | H2O + NADP + 5-(2'-Formylethyl)-4,6-dihydroxypicolinate <=> NADPH + 2 H+ + 5-(2'-Carboxyethyl)-4,6-dihydroxypicolinate | cytosol | 1.2.1.- | 508451_._13_._peg_._828 | -
rxn03365 | H2O + NAD + 5-(2'-Formylethyl)-4,6-dihydroxypicolinate <=> NADH + 2 H+ + 5-(2'-Carboxyethyl)-4,6-dihydroxypicolinate | cytosol | 1.2.1.- | 508451_._13_._peg_._828 | -
5-Hydroxy-L-tryptophan decarboxy-lyase | H+ + 5-Hydroxy-L-tryptophan <=> CO2 + Serotonin | cytosol | 4.1.1.28 | 508451_._13_._peg_._502 | -

Genes: 508451_._13_._peg_._502, 508451_._13_._peg_._828

Subsystem: Tryptophan metabolism